# Degradation of aromatic compounds - Bacillus cereus FRI-35
KEGG pathway bcer01220
Organism: Bacillus cereus FRI-35 (Prokaryotes > Bacteria > Bacilli > Bacillus)
Genes are placed on KEGG's reference pathway by orthology. The organism may not use every step.
Class: Pathway map

Microorganisms are known to be capable of degrading diverse chemical substances including man-made chemicals in the environment that are mostly aromatic compounds. This diagram illustrates combination patterns of reaction modules for biodegradation of aromatic compounds, consisting of three main types of ring dihydroxylation modules, followed by meta- or ortho-cleavage modules, together with an optional preprocessing module for converting methyl group to carboxyl group on the aromatic ring.

## Catechol meta-cleavage, catechol => acetyl-CoA / 4-methylcatechol => propanoyl-CoA (module M00569, complete in this genome)
1) Catechol => 2-Hydroxymuconate semialdehyde. Catechol + Oxygen <=> 2-Hydroxymuconate semialdehyde (R00816, EC 1.13.11.2). Catalysed by catechol 2,3-dioxygenase: BCK_13400, BCK_17615.
2) 2-Hydroxymuconate semialdehyde => 2-Hydroxymuconate. 2-Hydroxymuconate semialdehyde + NAD+ + H2O <=> 2-Hydroxymuconate + NADH + H+ (R02762, EC 1.2.1.85). Catalysed by aminomuconate-semialdehyde/2-hydroxymuconate-6-semialdehyde dehydrogenase: BCK_24235.
3) 2-Hydroxymuconate <=> gamma-Oxalocrotonate (R03966, EC 5.3.2.6). Catalysed by 4-oxalocrotonate tautomerase: BCK_08465, BCK_24210.
4) gamma-Oxalocrotonate => 2-Hydroxy-2,4-pentadienoate. gamma-Oxalocrotonate <=> 2-Hydroxy-2,4-pentadienoate + CO2 (R02602, EC 4.1.1.77). Catalysed by 2-oxo-3-hexenedioate decarboxylase: BCK_24215.
5) 2-Hydroxy-2,4-pentadienoate => 4-Hydroxy-2-oxopentanoate. 2-Hydroxy-2,4-pentadienoate + H2O <=> 4-Hydroxy-2-oxopentanoate (R02601, EC 4.2.1.80). Catalysed by 2-keto-4-pentenoate hydratase: BCK_24230.
6) 4-Hydroxy-2-oxopentanoate => Pyruvate + Acetaldehyde. Acetaldehyde + Pyruvate <=> 4-Hydroxy-2-oxopentanoate (R00750, EC 4.1.3.39). Catalysed by 4-hydroxy 2-oxovalerate aldolase: BCK_24220.
7) Acetaldehyde => Acetyl-CoA. Acetaldehyde + CoA + NAD+ <=> Acetyl-CoA + NADH + H+ (R00228, EC 1.2.1.10). Catalysed by acetaldehyde dehydrogenase / alcohol dehydrogenase: BCK_13340; acetaldehyde dehydrogenase: BCK_24225.
8) New starting compound: 4-Methylcatechol => 2-Hydroxy-5-methyl-cis,cis-muconic semialdehyde. 4-Methylcatechol + Oxygen <=> 2-Hydroxy-5-methyl-cis,cis-muconic semialdehyde (R05295, EC 1.13.11.2). Catalysed by catechol 2,3-dioxygenase: BCK_13400, BCK_17615.
9) 2-Hydroxy-5-methyl-cis,cis-muconic semialdehyde => 2-Hydroxy-5-methyl-cis,cis-muconate. 2-Hydroxy-5-methyl-cis,cis-muconic semialdehyde + NAD+ + H2O <=> 2-Hydroxy-5-methyl-cis,cis-muconate + NADH + H+ (R05353, EC 1.2.1.85). Catalysed by aminomuconate-semialdehyde/2-hydroxymuconate-6-semialdehyde dehydrogenase: BCK_24235.
10) 2-Hydroxy-5-methyl-cis,cis-muconate <=> 2-Oxo-5-methyl-cis-muconate (R05389, EC 5.3.2.6). Catalysed by 4-oxalocrotonate tautomerase: BCK_08465, BCK_24210.
11) 2-Oxo-5-methyl-cis-muconate => 2-Hydroxy-cis-hex-2,4-dienoate. 2-Oxo-5-methyl-cis-muconate <=> 2-Hydroxy-cis-hex-2,4-dienoate + CO2 (R05374, EC 4.1.1.77). Catalysed by 2-oxo-3-hexenedioate decarboxylase: BCK_24215.
12) 2-Hydroxy-cis-hex-2,4-dienoate => 4-Hydroxy-2-oxohexanoic acid. Reaction R05864. No gene is listed for this step.
13) 4-Hydroxy-2-oxohexanoic acid => Pyruvate + Propanal. Reaction R05298. No gene is listed for this step.
14) Propanal => Propanoyl-CoA. Reaction R09097. No gene is listed for this step.

## Further reactions
2-Carboxy-2,5-dihydro-5-oxofuran-2-acetate => 2-Oxo-2,3-dihydrofuran-5-acetate. 2-Carboxy-2,5-dihydro-5-oxofuran-2-acetate <=> 2-Oxo-2,3-dihydrofuran-5-acetate + CO2 (R03470, EC 4.1.1.44). Catalysed by 4-carboxymuconolactone decarboxylase: BCK_03205, BCK_18010, BCK_24870.
2,3-Dihydroxytoluene => 2-Hydroxy-6-keto-2,4-heptadienoate. 2,3-Dihydroxytoluene + Oxygen <=> 2-Hydroxy-6-keto-2,4-heptadienoate (R04089, EC 1.13.11.2). Catalysed by catechol 2,3-dioxygenase: BCK_13400, BCK_17615.
4-Hydroxyphenylacetate => 3,4-Dihydroxyphenylacetate. 4-Hydroxyphenylacetate + Oxygen + NADH + H+ <=> 3,4-Dihydroxyphenylacetate + NAD+ + H2O (R02698, EC 1.14.14.9). Catalysed by anthranilate 3-monooxygenase (FAD) / 4-hydroxyphenylacetate 3-monooxygenase: BCK_24265.
3-Vinylcatechol => 2-Hydroxy-6-oxoocta-2,4,7-trienoate. 3-Vinylcatechol + Oxygen <=> 2-Hydroxy-6-oxoocta-2,4,7-trienoate (R05404, EC 1.13.11.2). Catalysed by catechol 2,3-dioxygenase: BCK_13400, BCK_17615.
1-Hydroxymethylnaphthalene => 1-Naphthaldehyde. 1-Hydroxymethylnaphthalene + NAD+ <=> 1-Naphthaldehyde + NADH + H+ (R06917, EC 1.1.1.1). Catalysed by S-(hydroxymethyl)glutathione dehydrogenase / alcohol dehydrogenase: BCK_19335; acetaldehyde dehydrogenase / alcohol dehydrogenase: BCK_13340; alcohol dehydrogenase, propanol-preferring: BCK_23500.
(2-Naphthyl)methanol => 2-Naphthaldehyde. (2-Naphthyl)methanol + NAD+ <=> 2-Naphthaldehyde + NADH + H+ (R06927, EC 1.1.1.1). Catalysed by S-(hydroxymethyl)glutathione dehydrogenase / alcohol dehydrogenase: BCK_19335; acetaldehyde dehydrogenase / alcohol dehydrogenase: BCK_13340; alcohol dehydrogenase, propanol-preferring: BCK_23500.

## Modules complete in this genome
Catechol meta-cleavage, catechol => acetyl-CoA / 4-methylcatechol => propanoyl-CoA (M00569)
